Published model iJN678: Glycolysis / Gluconeogenesis
Organism: Synechocystis sp. PCC 6803
21 reactions and 28 genes.
The model file names no subsystems; reactions are grouped by the subsystem or pathway that their identifiers have in BiGG, VMH, KEGG or MetaCyc, so a group may be only a fragment of its pathway.

reaction | equation | compartment | EC | gene rule | PMID
HEX1: hexokinase (D-glucose_ATP) | ATP + D-Glucose → ADP + D-Glucose 6-phosphate + H+ | cytosplasm | 2.7.1.1, 2.7.1.2 | sll0593 | -
PGI: Glucose-6-phosphate isomerase | D-Glucose 6-phosphate ⇌ D-Fructose 6-phosphate | cytosplasm | 5.3.1.9 | slr1349 | -
PFK: Phosphofructokinase | ATP + D-Fructose 6-phosphate → ADP + D-Fructose 1,6-bisphosphate + H+ | cytosplasm | 2.7.1.11 | sll0745 or sll1196 | -
FBA: fructose-bisphosphate aldolase | D-Fructose 1,6-bisphosphate ⇌ Dihydroxyacetone phosphate + Glyceraldehyde 3-phosphate | cytosplasm | 4.1.2.13 | slr0943 or sll0018 | -
TPI: triose-phosphate isomerase | Dihydroxyacetone phosphate ⇌ Glyceraldehyde 3-phosphate | cytosplasm | 5.3.1.1 | slr0783 | -
FBP: fructose-bisphosphatase | D-Fructose 1,6-bisphosphate + H2O → D-Fructose 6-phosphate + Phosphate | cytosplasm | 3.1.3.11 | slr0952 or slr2094 | -
GLUK_syn: Glucokinase | ATP + D-Glucose → ADP + D-Glucose 6-phosphate + H+ | cytosplasm | - | sll0593 | -
ALCD2y: alcohol dehydrogenase (ethanol, NADP) | Ethanol + NADP+ ⇌ Acetaldehyde + H+ + NADPH | cytosplasm | 1.1.1.1, 1.1.1.184, 1.1.1.2 | slr0942 | -
ENO: enolase | D-Glycerate 2-phosphate ⇌ H2O + Phosphoenolpyruvate | cytosplasm | 4.2.1.11 | slr0752 | -
PYK: pyruvate kinase | ADP + H+ + Phosphoenolpyruvate → ATP + Pyruvate | cytosplasm | 2.7.1.40 | sll0587 or sll1275 | -
PDH: pyruvate dehydrogenase | CoA + NAD+ + Pyruvate → Acetyl-CoA + CO2 + NADH | cytosplasm | 1.2.1, 1.2.1.51, 1.2.4.1 | sll1721 and sll1841 and slr1096 | -
POR_syn: Pyruvate-ferredoxin oxidoreductase | CoA + 2 Oxidized ferredoxin + Pyruvate → Acetyl-CoA + CO2 + 2 Reduced ferredoxin + H+ | cytosplasm | 1.2.7.1, 1.2.7.11 | sll0741 | -
PPS: phosphoenolpyruvate synthase | ATP + H2O + Pyruvate → AMP + 2 H+ + Phosphoenolpyruvate + Phosphate | cytosplasm | 2.7.9.2 | slr0301 | -
PGM: phosphoglycerate mutase | D-Glycerate 2-phosphate ⇌ 3-Phospho-D-glycerate | cytosplasm | 5.4.2.1, 5.4.2.11, 5.4.2.12 | slr1124 or slr1945 or slr0395 | -
PGK: phosphoglycerate kinase | 3-Phospho-D-glycerate + ATP ⇌ 3-Phospho-D-glyceroyl phosphate + ADP | cytosplasm | 2.7.2.3 | slr0394 | -
DPGM: Diphosphoglyceromutase | 3-Phospho-D-glyceroyl phosphate ⇌ 2,3-Disphospho-D-glycerate + H+ | cytosplasm | 5.4.2.4 | slr1945 | -
GLBRAN2: 1,4-alpha-glucan branching enzyme (glycogen -> bglycogen) | Glycogen → branching glycogen | cytosplasm | 2.4.1.18 | sll0158 | -
GLCP2: glycogen phosphorylase | branching glycogen + Phosphate → D-Glucose 1-phosphate | cytosplasm | 2.4.1.1 | sll1356 or slr1367 | -
GLGC: glucose-1-phosphate adenylyltransferase | ATP + D-Glucose 1-phosphate + H+ → ADPglucose + Diphosphate | cytosplasm | 2.7.7.27 | slr1176 | -
GLCS1: glycogen synthase (ADPGlc) | ADPglucose → ADP + Glycogen + H+ | cytosplasm | 2.4.1.21 | sll0945 or sll1393 | -
GLCP: glycogen phosphorylase | Glycogen + Phosphate → D-Glucose 1-phosphate | cytosplasm | - | sll0158 or sll1356 or slr1367 | -